Sulfur metabolism in Escherichia coli 2854350
Subsystem of AGORA2 Escherichia coli 2854350, a genome-scale metabolic model of Escherichia coli 2854350, version 2.01. It holds 13 reactions and 20 genes.

1. S-Alkyl-L-cysteine S-oxide alkyl-sulfenate-lyase (ACOASL)
   S-Alkyl-L-cysteine S-oxide <-> 2-aminoacrylic acid + Alkyl sulfenate  (cytosol)
   Genes: EC2854350_RS18365 or WP_000763933.1

2. Adenosine phosphosulfate reductase (Menaquinol) (APSRmq), EC 1.8.4.8
   Menaquinol 8 + Phosphoadenosine phosphosulfate -> 2 proton + Menaquinone 8 + adenosine 3,5-bismonophosphate(4-) + Sulfite  (cytosol)
   Genes: 1125636.3.3272_12.peg

3. sulfite reductase (NADPH2) (SULRi), EC 1.8.1.2
   5 proton + 3 Nicotinamide adenine dinucleotide phosphate - reduced + Sulfite -> 3 Water + Hydrogen sulfide + 3 Nicotinamide adenine dinucleotide phosphate  (cytosol)
   Genes: 1125636.3.3273_14.peg or 1125636.3.3274_15.peg

4. Thiosulfate thiol sulfurtransferase (TSULST)
   2 Reduced glutathione + thiosulfate(2-) <-> Oxidized glutathione + Hydrogen sulfide + Sulfite  (cytosol)
   Genes: WP_000144575.1
   MetaNetX MNXR84885

5. Thiosulfate Sulfurtransferase (THSFST), EC 2.8.1.1
   hydrogen cyanide + thiosulfate(2-) <-> proton + Sulfite + thiocyanate  (cytosol)
   Genes: EC2854350_RS20170
   MetaNetX MNXR68599

6. thiol-containing-reductant:hydroperoxide oxidoreductase (H2O2OR)
   2 Aryl thiol + Hydroperoxide <-> Water + alcohol + Oxidized thiol-containing reductant (R-S-S-R)  (cytosol)
   Genes: WP_001068682.1

7. S-Methyl-3-phospho-1-thio-D-glycerate phosphohydrolase (MPTGPH)
   Water + S-Methyl-3-phospho-1-thio-D-glycerate <-> proton + S-Methyl-1-thio-D-glycerate + hydrogenphosphate  (cytosol)
   Genes: EC2854350_RS19970 or WP_001031729.1

8. Sulfoacetaldehyde acetyltransferase (SACALDACT), EC 2.3.3.15
   hydrogenphosphate + Sulfoacetaldehyde -> Acetyl phosphate + proton + Sulfite  (cytosol)
   Genes: WP_001285908.1 or EC2854350_RS02955

9. Sulfate adenyltransferase (SADT2), EC 2.7.7.4
   ATP + GTP + Water + sulfate -> 5-adenylyl sulfate(2-) + GDP + hydrogenphosphate + Diphosphate  (cytosol)
   Genes: (WP_000372108.1 or EC2854350_RS16900) and EC2854350_RS16895
   MetaNetX MNXR69878

10. Taurine dioxygenase (TAUDO), EC 1.14.11.17
   2-Oxoglutarate + O2 + Taurine -> Aminoacetaldehyde + Carbon dioxide + proton + Sulfite + Succinate  (cytosol)
   Genes: EC2854350_RS03135
   MetaNetX MNXR69939

11. FMN-dependent monooxygenase taurine (TFMO2)
   Reduced FMN + O2 + Taurine -> Aminoacetaldehyde + FMN + Water + proton + Sulfite  (cytosol)
   Genes: EC2854350_RS07060
   MetaNetX MNXR82821

12. AMP,sulfite:thioredoxin-disulfide oxidoreductase(adenosine-5-phosphosulfate-forming) (PAAMOR), EC 1.8.4.10
   Water + Phosphoadenosine phosphosulfate + Reduced thioredoxin -> AMP + 2 proton + hydrogenphosphate + Sulfite + Oxidized thioredoxin  (cytosol)
   Genes: EC2854350_RS16955 and unknown gene
   MetaNetX MNXR81713

13. Thioredoxin reductase (EC 1.8.1.9) (TRDRr)
   proton + Nicotinamide adenine dinucleotide phosphate - reduced + Oxidized thioredoxin <-> Nicotinamide adenine dinucleotide phosphate + Reduced thioredoxin  (cytosol)
   Genes: WP_000537418.1 or EC2854350_RS06820
   MetaNetX MNXR84310